One subsystem of Model Exported from COBRA Toolbox (emilpaulitz/PCM), a genome-scale metabolic model of an organism or community that the file does not name: 7 reactions and 7 genes.

1. palmitoyl-glycerolipid 3-E-desaturase, EC 1.14.19.43
   O2, oxygen [chloroplast] + 2 H+, proton [chloroplast] + 2 Reduced ferredoxin [chloroplast] + [GP0401] PG(18:1(9Z)/16:0), prokaryotic [chloroplastMembrane] → 2 H2O, water [chloroplast] + 2 Oxidized ferredoxin [chloroplast] + [GP0401] PG(18:1(9Z)/16:1(3E)), prokaryotic [chloroplastMembrane]
   Genes: ATBay_0_1G55190

2. phosphatidylglycerol-phosphate phosphatase, EC 3.1.3.27
   H2O, water [chloroplast] + [GP0501] PGP(18:1(9Z)/16:0), prokaryotic [chloroplastMembrane] → Orthophosphate [chloroplast] + [GP0401] PG(18:1(9Z)/16:0), prokaryotic [chloroplastMembrane]
   Genes: ATBay_0_3G54390

3. palmitoyl-glycerolipid 3-E-desaturase, EC 1.14.19.43
   O2, oxygen [chloroplast] + 2 H+, proton [chloroplast] + 2 Reduced ferredoxin [chloroplast] + [GP0401] PG(18:1(9Z)/16:0), prokaryotic [chloroplastMembrane] → 2 H2O, water [chloroplast] + 2 Oxidized ferredoxin [chloroplast] + [GP0401] PG(18:1(9Z)/16:1(3E)), prokaryotic [chloroplastMembrane]
   Genes: ATBay_0_2G22690

4. omega-6 fatty acid desaturase, chloroplastic, EC 1.14.19.23
   O2, oxygen [chloroplast] + 2 H+, proton [chloroplast] + 2 Reduced ferredoxin [chloroplast] + [GP0401] PG(18:1(9Z)/16:1(3E)), prokaryotic [chloroplastMembrane] → 2 H2O, water [chloroplast] + 2 Oxidized ferredoxin [chloroplast] + [GP0401] PG(18:2(9Z,12Z)/16:1(3E)), prokaryotic [chloroplastMembrane]
   Genes: ATBay_0_4G37960

5. sn-2 acyl-lipid omega-3 desaturase, chloroplastic, EC 1.14.19.35
   O2, oxygen [chloroplast] + 2 H+, proton [chloroplast] + 2 Reduced ferredoxin [chloroplast] + [GP0401] PG(18:2(9Z,12Z)/16:1(3E)), prokaryotic [chloroplastMembrane] → 2 H2O, water [chloroplast] + 2 Oxidized ferredoxin [chloroplast] + [GP0401] PG(18:3(9Z,12Z,15Z)/16:1(3E)), prokaryotic [chloroplastMembrane]
   Genes: ATBay_0_3G20060

6. sn-2 acyl-lipid omega-3 desaturase, chloroplastic, EC 1.14.19.35
   O2, oxygen [chloroplast] + 2 H+, proton [chloroplast] + 2 Reduced ferredoxin [chloroplast] + [GP0401] PG(18:2(9Z,12Z)/16:1(3E)), prokaryotic [chloroplastMembrane] → 2 H2O, water [chloroplast] + 2 Oxidized ferredoxin [chloroplast] + [GP0401] PG(18:3(9Z,12Z,15Z)/16:1(3E)), prokaryotic [chloroplastMembrane]
   Genes: ATBay_0_5G14370

7. palmitoyl-glycerolipid 3-E-desaturase, EC 1.14.19.43
   O2, oxygen [chloroplast] + 2 H+, proton [chloroplast] + 2 Reduced ferredoxin [chloroplast] + [GP0401] PG(18:1(9Z)/16:0), prokaryotic [chloroplastMembrane] → 2 H2O, water [chloroplast] + 2 Oxidized ferredoxin [chloroplast] + [GP0401] PG(18:1(9Z)/16:1(3E)), prokaryotic [chloroplastMembrane]
   Genes: ATBay_0_4G34060

Genes: ATBay_0_1G55190, ATBay_0_2G22690, ATBay_0_4G34060, ATBay_0_4G37960, ATBay_0_3G20060, ATBay_0_5G14370, ATBay_0_3G54390

Subsystem: phosphatidylglycerol synthesis, chloroplast